Reactions with no subsystem in an organism or community that the file does not name
Subsystem of iEco1053_core (laurashub/BMI206IndividualProject), a genome-scale metabolic model of an organism or community that the file does not name. It holds 3 reactions and 1 gene.

1. Unnamed2 (r_DHDPACOATEX)
   cis-dihydrodiol derivative of phenylacetyl-CoA [extracellular] -> cis-dihydrodiol derivative of phenylacetyl-CoA [periplasm]
   Genes: NONE

2. Unnamed1 (r_DHDPACOAT2PP)
   cis-dihydrodiol derivative of phenylacetyl-CoA [periplasm] -> cis-dihydrodiol derivative of phenylacetyl-CoA [cytosol]
   Genes: NONE

3. Unnamed3 (r_EX_DHDPACOA_E)
   cis-dihydrodiol derivative of phenylacetyl-CoA (m_dhdpacoa_e) -> cis-dihydrodiol derivative of phenylacetyl-CoA (m_dhdpacoa_b)  (extracellular)
   Genes: NONE